AGORA2 Enterococcus faecalis 7330259 5: Transport, extracellular (part 1 of 2)
Organism: Enterococcus faecalis 7330259 5
177 reactions and 185 genes.

reaction | equation | compartment | EC | gene rule | PMID
15DAPt: 1,5-Diaminopentane (cadaverine) export | 1,5-Diaminopentane [cytosol] → 1,5-Diaminopentane [extracellular space] | several | - | - | -
2OBUTt2r: 2-Oxobutanoate transport via proton symport, reversible | 2-Oxobutanoate [extracellular space] + proton [extracellular space] ⇌ 2-Oxobutanoate [cytosol] + proton [cytosol] | several | - | - | -
4ABZt2: 4-aminobenzoic acid transport via proton symport | 4-Aminobenzoate [extracellular space] + proton [extracellular space] → 4-Aminobenzoate [cytosol] + proton [cytosol] | several | - | - | -
5FURAt: 5-Fluorouracil transport via Faciliated Diffusion | 5-Fluorouracil [extracellular space] ⇌ 5-Fluorouracil [cytosol] | several | - | - | -
ACALDt: Acetaldehyde Reversible Transport | Acetaldehyde [extracellular space] ⇌ Acetaldehyde [cytosol] | several | - | - | -
ACGAMt2: N-acetylglucosamine transport via proton symport irreversible | N-acetyl-D-glucosamine [extracellular space] + proton [extracellular space] → N-acetyl-D-glucosamine [cytosol] + proton [cytosol] | several | - | - | -
ACGApts: N-Acetyl-D-glucosamine transport via PEP:Pyr PTS | N-acetyl-D-glucosamine [extracellular space] + Phosphoenolpyruvate [cytosol] → N-acetyl-D-glucosamine 6-phosphate(2-) [cytosol] + Pyruvate [cytosol] | several | 2.7.1.69 | unknown gene and (Q9Y_RS13035 or Q9Y_RS05475 or Q9Y_RS13040) and (Q9Y_RS13040 or Q9Y_RS05475 or Q9Y_RS13035) and Q9Y_RS13880 | -
PYRt2r: Transport of Pyruvate Reversible via Proton Symport | proton [extracellular space] + Pyruvate [extracellular space] ⇌ proton [cytosol] + Pyruvate [cytosol] | several | - | - | -
ACTNdiff: R acetoin diffusion | (R)-Acetoin [extracellular space] ⇌ (R)-Acetoin [cytosol] | several | - | - | -
ACtr: acetate transporter | Acetate [extracellular space] ⇌ Acetate [cytosol] | several | - | - | -
ADEt2: adenine transport in via proton symport | Adenine [extracellular space] + proton [extracellular space] → Adenine [cytosol] + proton [cytosol] | several | - | - | -
ADNCNT3tc: Adenosine Transport Cnt3 | Adenosine [extracellular space] + proton [extracellular space] ⇌ Adenosine [cytosol] + proton [cytosol] | several | - | - | -
ADOCBLabc: Adenosylcobalamin transport via ABC system | Adenosylcobalamin [extracellular space] + ATP [cytosol] + Water [cytosol] → Adenosylcobalamin [cytosol] + ADP [cytosol] + proton [cytosol] + hydrogenphosphate [cytosol] | several | - | 1151202.3.499_54.peg or 1151202.3.500_56.peg | -
ALAASPabc: L-alanyl-L-aspartate transport via ABC system | L-alanyl-L-aspartate [extracellular space] + ATP [cytosol] + Water [cytosol] → ADP [cytosol] + L-alanyl-L-aspartate [cytosol] + proton [cytosol] + hydrogenphosphate [cytosol] | several | - | (Q9Y_RS12090 or Q9Y_RS14785) or (Q9Y_RS14775 or Q9Y_RS12080) or (Q9Y_RS12095 or Q9Y_RS14780) or (Q9Y_RS14355 or Q9Y_RS17960 or Q9Y_RS10355 or Q9Y_RS12075 or Q9Y_RS03595 or Q9Y_RS06865 or Q9Y_RS11995 or Q9Y_RS05465 or Q9Y_RS14760 or Q9Y_RS16310 or Q9Y_RS11810) | -
ALAGLNabc: L-alanyl-L-glutamine transport via ABC system | L-alanyl-L-glutamine [extracellular space] + ATP [cytosol] + Water [cytosol] → ADP [cytosol] + L-alanyl-L-glutamine [cytosol] + proton [cytosol] + hydrogenphosphate [cytosol] | several | - | (Q9Y_RS14785 or Q9Y_RS12090) or (Q9Y_RS14775 or Q9Y_RS12080) or (Q9Y_RS12095 or Q9Y_RS14780) or (Q9Y_RS12075 or Q9Y_RS11995 or Q9Y_RS06865 or Q9Y_RS03595 or Q9Y_RS14355 or Q9Y_RS17960 or Q9Y_RS10355 or Q9Y_RS16310 or Q9Y_RS11810 or Q9Y_RS05465 or Q9Y_RS14760) | -
ALAGLUabc: L-alanyl-L-glutamate transport via ABC system | L-alanyl-L-glutamate [extracellular space] + ATP [cytosol] + Water [cytosol] → ADP [cytosol] + L-alanyl-L-glutamate [cytosol] + proton [cytosol] + hydrogenphosphate [cytosol] | several | - | (Q9Y_RS14785 or Q9Y_RS12090) or (Q9Y_RS12080 or Q9Y_RS14775) or (Q9Y_RS12095 or Q9Y_RS14780) or (Q9Y_RS14760 or Q9Y_RS05465 or Q9Y_RS11810 or Q9Y_RS16310 or Q9Y_RS17960 or Q9Y_RS10355 or Q9Y_RS14355 or Q9Y_RS12075 or Q9Y_RS03595 or Q9Y_RS06865 or Q9Y_RS11995) | -
ALAGLYabc: L-alanylglycine transport via ABC system | L-alanylglycine [extracellular space] + ATP [cytosol] + Water [cytosol] → ADP [cytosol] + L-alanylglycine [cytosol] + proton [cytosol] + hydrogenphosphate [cytosol] | several | - | (Q9Y_RS14785 or Q9Y_RS12090) or (Q9Y_RS14775 or Q9Y_RS12080) or (Q9Y_RS12095 or Q9Y_RS14780) or (Q9Y_RS11810 or Q9Y_RS16310 or Q9Y_RS14760 or Q9Y_RS05465 or Q9Y_RS11995 or Q9Y_RS03595 or Q9Y_RS06865 or Q9Y_RS12075 or Q9Y_RS10355 or Q9Y_RS17960 or Q9Y_RS14355) | -
ALAHISabc: L-alanyl-L-histidine transport via ABC system | L-alanyl-L-histidine [extracellular space] + ATP [cytosol] + Water [cytosol] → ADP [cytosol] + L-alanyl-L-histidine [cytosol] + proton [cytosol] + hydrogenphosphate [cytosol] | several | - | (Q9Y_RS14785 or Q9Y_RS12090) or (Q9Y_RS14775 or Q9Y_RS12080) or (Q9Y_RS14780 or Q9Y_RS12095) or (Q9Y_RS12075 or Q9Y_RS11995 or Q9Y_RS03595 or Q9Y_RS06865 or Q9Y_RS17960 or Q9Y_RS10355 or Q9Y_RS14355 or Q9Y_RS11810 or Q9Y_RS16310 or Q9Y_RS14760 or Q9Y_RS05465) | -
ALALEUabc: L-alanyl-L-leucine transport via ABC system | L-alanyl-L-leucine [extracellular space] + ATP [cytosol] + Water [cytosol] → ADP [cytosol] + L-alanyl-L-leucine [cytosol] + proton [cytosol] + hydrogenphosphate [cytosol] | several | - | (Q9Y_RS14785 or Q9Y_RS12090) or (Q9Y_RS12080 or Q9Y_RS14775) or (Q9Y_RS12095 or Q9Y_RS14780) or (Q9Y_RS14760 or Q9Y_RS05465 or Q9Y_RS11810 or Q9Y_RS16310 or Q9Y_RS17960 or Q9Y_RS10355 or Q9Y_RS14355 or Q9Y_RS12075 or Q9Y_RS03595 or Q9Y_RS11995 or Q9Y_RS06865) | -
ALAPAT4te: Transport of Alanine via Pat4 | L-alanine [extracellular space] ⇌ L-alanine [cytosol] | several | - | 1151202.3.52.peg | -
ALATHRabc: L-alanyl-L-threonine transport via ABC system | L-alanyl-L-threonine [extracellular space] + ATP [cytosol] + Water [cytosol] → ADP [cytosol] + L-alanyl-L-threonine [cytosol] + proton [cytosol] + hydrogenphosphate [cytosol] | several | - | (Q9Y_RS12090 or Q9Y_RS14785) or (Q9Y_RS12080 or Q9Y_RS14775) or (Q9Y_RS12095 or Q9Y_RS14780) or (Q9Y_RS05465 or Q9Y_RS14760 or Q9Y_RS16310 or Q9Y_RS11810 or Q9Y_RS14355 or Q9Y_RS17960 or Q9Y_RS10355 or Q9Y_RS12075 or Q9Y_RS06865 or Q9Y_RS03595 or Q9Y_RS11995) | -
ALLTNt2r: Allatoin transport in via proton symport | Allantoin [extracellular space] + proton [extracellular space] ⇌ Allantoin [cytosol] + proton [cytosol] | several | - | Q9Y_RS12830 or Q9Y_RS11610 | -
ARBTpts: arbutin transport via PEP:Pyr PTS | Arbutin [extracellular space] + Phosphoenolpyruvate [cytosol] → Arbutin 6-phosphate [cytosol] + Pyruvate [cytosol] | several | - | Q9Y_RS13880 and (Q9Y_RS16920 or Q9Y_RS09775 or Q9Y_RS05930) and (Q9Y_RS16920 or Q9Y_RS05930 or Q9Y_RS09775) and (Q9Y_RS16920 or Q9Y_RS09775 or Q9Y_RS05930) and unknown gene | -
ARBabc: L-arabinose transport via ABC system | L-arabinose [extracellular space] + ATP [cytosol] + Water [cytosol] → ADP [cytosol] + L-arabinose [cytosol] + proton [cytosol] + hydrogenphosphate [cytosol] | several | 3.6.3.17 | (Q9Y_RS08620 and Q9Y_RS08610 and Q9Y_RS08615) or Q9Y_RS14915 | -
ARGabc: L-arginine transport via ABC system | L-arginine [extracellular space] + ATP [cytosol] + Water [cytosol] → ADP [cytosol] + L-arginine [cytosol] + proton [cytosol] + hydrogenphosphate [cytosol] | several | 3.6.3.21 | 1151202.3.2187_30.peg | -
r1667: Y+Lat2 Utilized Transport | L-arginine [extracellular space] + Ornithine [cytosol] ⇌ L-arginine [cytosol] + Ornithine [extracellular space] | several | - | 1151202.3.2466.peg | -
ARGt2: L arginine transport in via proton symport | L-arginine [extracellular space] + proton [extracellular space] → L-arginine [cytosol] + proton [cytosol] | several | - | - | -
ARSENBabc: arsenobetaine transport in via ABC system | Arsenobetaine [extracellular space] + ATP [cytosol] + Water [cytosol] → ADP [cytosol] + Arsenobetaine [cytosol] + proton [cytosol] + hydrogenphosphate [cytosol] | several | - | Q9Y_RS09970 and Q9Y_RS09965 and Q9Y_RS09970 | -
ASNt2r: L-asparagine reversible transport via proton symport | L-asparagine [extracellular space] + proton [extracellular space] ⇌ L-asparagine [cytosol] + proton [cytosol] | several | - | - | -
ASPt2r: L-aspartate reversible transport via proton symport | L-aspartate [extracellular space] + proton [extracellular space] ⇌ L-aspartate [cytosol] + proton [cytosol] | several | - | - | -
BHBtp: Transport of (R)-3-hydroxybutanoate [extraorganism-cytosol](passive) | (R)-3-hydroxybutyrate [extracellular space] ⇌ (R)-3-hydroxybutyrate [cytosol] | several | - | Q9Y_RS08805 | -
CAt4i: Calcium transport via proton antiport, irreversible | calcium(2+) [extracellular space] + proton [cytosol] → calcium(2+) [cytosol] + proton [extracellular space] | several | - | - | -
CBL1abc: Cob(1)alamin transport via ABC system | ATP [cytosol] + Cob(I)alamin [extracellular space] + Water [cytosol] → ADP [cytosol] + Cob(I)alamin [cytosol] + proton [cytosol] + hydrogenphosphate [cytosol] | several | 3.6.3.33 | Q9Y_RS06085 and Q9Y_RS06080 and Q9Y_RS06075 and unknown gene | -
CBL2abc: Cob(II)alamin transport via ABC system | ATP [cytosol] + Cob(II)alamin [extracellular space] + Water [cytosol] → ADP [cytosol] + Cob(II)alamin [cytosol] + proton [cytosol] + hydrogenphosphate [cytosol] | several | - | Q9Y_RS06085 and Q9Y_RS06080 and Q9Y_RS06075 | -
CD2abc1: cadmium transport out via ABC system | ATP [cytosol] + Cadmium [cytosol] + Water [cytosol] → ADP [cytosol] + Cadmium [extracellular space] + proton [cytosol] + hydrogenphosphate [cytosol] | several | 3.6.3.3, 3.6.3.46 | Q9Y_RS14105 or Q9Y_RS14610 or Q9Y_RS05260 or Q9Y_RS09895 | -
CELBpts: cellobiose transport via PEPPyr PTS | cellobiose [extracellular space] + Phosphoenolpyruvate [cytosol] → 6-Phospho-beta-D-glucosyl-(1,4)-D-glucose [cytosol] + Pyruvate [cytosol] | several | - | (Q9Y_RS15410 and (Q9Y_RS14435 or Q9Y_RS15385 or Q9Y_RS17030 or Q9Y_RS15415 or Q9Y_RS05565 or Q9Y_RS04075)) or (Q9Y_RS15405 or Q9Y_RS15380 or Q9Y_RS06760 or Q9Y_RS04070) | -
CGLYabc: L-cysteinylglycine transport via ABC system | ATP [cytosol] + L-cysteinylglycine [extracellular space] + Water [cytosol] → ADP [cytosol] + L-cysteinylglycine [cytosol] + proton [cytosol] + hydrogenphosphate [cytosol] | several | - | (Q9Y_RS14785 or Q9Y_RS12090) or (Q9Y_RS12080 or Q9Y_RS14775) or (Q9Y_RS12095 or Q9Y_RS14780) or (Q9Y_RS14760 or Q9Y_RS05465 or Q9Y_RS11810 or Q9Y_RS16310 or Q9Y_RS10355 or Q9Y_RS17960 or Q9Y_RS14355 or Q9Y_RS11995 or Q9Y_RS06865 or Q9Y_RS03595 or Q9Y_RS12075) | -
CHLabc: choline transport via ABC system | ATP [cytosol] + Choline [extracellular space] + Water [cytosol] → ADP [cytosol] + Choline [cytosol] + proton [cytosol] + hydrogenphosphate [cytosol] | several | - | Q9Y_RS14575 and Q9Y_RS14560 and Q9Y_RS14570 and Q9Y_RS14565 | -
CHOLabc: Choline ABC transport | ATP [cytosol] + Choline sulfate [extracellular space] + Water [cytosol] → ADP [cytosol] + Choline sulfate [cytosol] + proton [cytosol] + hydrogenphosphate [cytosol] | several | - | Q9Y_RS14570 and Q9Y_RS14560 and Q9Y_RS14565 and Q9Y_RS14575 | -
CITt2: citrate transport in via proton symport | Citrate [extracellular space] + proton [extracellular space] → Citrate [cytosol] + proton [cytosol] | several | - | - | -
CO2t: CO2 Transporter via Diffusion | Carbon dioxide [extracellular space] ⇌ Carbon dioxide [cytosol] | several | - | - | -
COBALTt5: cobalt transport in/out via permease (no H+) | Co2+ [cytosol] ⇌ Co2+ [extracellular space] | several | - | Q9Y_RS15255 | -
CRNabc: L-carnitine transport via ABC system | ATP [cytosol] + L-Carnitine [extracellular space] + Water [cytosol] → ADP [cytosol] + L-Carnitine [cytosol] + proton [cytosol] + hydrogenphosphate [cytosol] | several | - | Q9Y_RS14560 and Q9Y_RS14570 and Q9Y_RS14565 and Q9Y_RS14575 | -
CSNt2: cytosine transport in via proton symport | cytosine [extracellular space] + proton [extracellular space] → cytosine [cytosol] + proton [cytosol] | several | - | Q9Y_RS12830 | -
CTBTabc: Crotono-betaine ABC transport | ATP [cytosol] + crotonobetaine [extracellular space] + Water [cytosol] → ADP [cytosol] + crotonobetaine [cytosol] + proton [cytosol] + hydrogenphosphate [cytosol] | several | - | Q9Y_RS09970 and Q9Y_RS09970 and Q9Y_RS09965 | -
CYSt2r: L-cysteine reversible transport via proton symport | L-cysteine [extracellular space] + proton [extracellular space] ⇌ L-cysteine [cytosol] + proton [cytosol] | several | - | - | -
DFDCYTDabc: Gemcitabine (2,2-difluorodeoxycytidine) Purine nucleoside ABC transporter | ATP [cytosol] + Gemcitabine [extracellular space] + Water [cytosol] → ADP [cytosol] + Gemcitabine [cytosol] + proton [cytosol] + hydrogenphosphate [cytosol] | several | - | 1151202.3.2444_25.peg or 1151202.3.2445_24.peg or 1151202.3.2446_23.peg or 1151202.3.2447_22.peg or 1151202.3.2448_22.peg | -
DFDURIte: 2,2-Difluorodeoxyuridine export | 2,2-Difluorodeoxyuridine [cytosol] → 2,2-Difluorodeoxyuridine [extracellular space] | several | - | 1151202.3.2444_25.peg or 1151202.3.2445_24.peg or 1151202.3.2446_23.peg or 1151202.3.2447_22.peg or 1151202.3.2448_22.peg | -
DOPA34DHPHEt: L-Dopa/Dopamine antiport | L-dopa [extracellular space] + Dopamine [cytosol] ⇌ L-dopa [cytosol] + Dopamine [extracellular space] | several | - | 1151202.3.1945.peg | -
DOPA34DHPHEt6: L-Dopa/Dopamine antiport via Na+ and proton | L-dopa [extracellular space] + Dopamine [cytosol] + proton [cytosol] + Sodium [extracellular space] ⇌ L-dopa [cytosol] + Dopamine [extracellular space] + proton [extracellular space] + Sodium [cytosol] | several | - | 1151202.3.1946.peg | -
DRIBabc: Deoxyribose transport via ABC system | ATP [cytosol] + 2-deoxy-D-ribose [extracellular space] + Water [cytosol] → ADP [cytosol] + 2-deoxy-D-ribose [cytosol] + proton [cytosol] + hydrogenphosphate [cytosol] | several | - | Q9Y_RS11425 and unknown genes | -
ETHAt2: Ethanolamine transport in via proton symport | Ethanolamine [extracellular space] + proton [extracellular space] → Ethanolamine [cytosol] + proton [cytosol] | several | - | Q9Y_RS05985 | -
ETOHt2r: ethanol reversible transport via proton symport | Ethanol [extracellular space] + proton [extracellular space] ⇌ Ethanol [cytosol] + proton [cytosol] | several | - | - | -
FCSNt: 5-fluorocytosine transport via Faciliated Diffusion | 5-Fluorocytosine [extracellular space] ⇌ 5-Fluorocytosine [cytosol] | several | - | - | -
FE2abc: iron (II) transport via ABC system | ATP [cytosol] + Fe2+ [extracellular space] + Water [cytosol] → ADP [cytosol] + Fe2+ [cytosol] + proton [cytosol] + hydrogenphosphate [cytosol] | several | - | Q9Y_RS17630 | -
FE3abc: iron (III) transport via ABC system | ATP [cytosol] + Fe3+ [extracellular space] + Water [cytosol] → ADP [cytosol] + Fe3+ [cytosol] + proton [cytosol] + hydrogenphosphate [cytosol] | several | 3.6.3.30 | - | -
FECRMabc: Ferrichrome transport via ABC module | ATP [cytosol] + Ferrichrome [extracellular space] + Water [cytosol] → ADP [cytosol] + Ferrichrome [cytosol] + proton [cytosol] + hydrogenphosphate [cytosol] | several | - | (Q9Y_RS12005 and Q9Y_RS12000 and (Q9Y_RS12010 or Q9Y_RS12015)) or unknown genes and Q9Y_RS15960 and unknown gene) | -
FOLABCCte: Folate Transport by ABCa11 | ATP [cytosol] + Folate [cytosol] + Water [cytosol] → ADP [cytosol] + Folate [extracellular space] + proton [cytosol] + hydrogenphosphate [cytosol] | several | - | 1151202.3.2232_25.peg | -
FOLte: Folate secretion | Folate [cytosol] → Folate [extracellular space] | several | - | - | -
FORt2r: formate transport in via proton symport | Formate [extracellular space] + proton [extracellular space] ⇌ Formate [cytosol] + proton [cytosol] | several | - | Q9Y_RS11945 or Q9Y_RS05190 | -
FRUpts: D-fructose transport via PEP:Pyr PTS | D-Fructose [extracellular space] + Phosphoenolpyruvate [cytosol] → D-Fructose 1-phosphate [cytosol] + Pyruvate [cytosol] | several | - | unknown gene and (Q9Y_RS13910 or Q9Y_RS05500 or Q9Y_RS05490) and (Q9Y_RS05500 or Q9Y_RS13910 or Q9Y_RS05495 or Q9Y_RS05490) and (Q9Y_RS13910 or Q9Y_RS05500 or Q9Y_RS05490) and Q9Y_RS13880 | -
FRUt1r: Transport of D-Fructose via Uniport | D-Fructose [extracellular space] ⇌ D-Fructose [cytosol] | several | - | - | -
GALTpts: Galactitol transport via PEP:Pyr PTS | galactitol [extracellular space] + Phosphoenolpyruvate [cytosol] → Galactitol 1-phosphate [cytosol] + Pyruvate [cytosol] | several | - | unknown genes and Q9Y_RS13880 | -
GALabc: D-galactose transport via ABC system | ATP [cytosol] + D-Galactose [extracellular space] + Water [cytosol] → ADP [cytosol] + D-Galactose [cytosol] + proton [cytosol] + hydrogenphosphate [cytosol] | several | 3.6.3.17 | - | -
GAMpts: D-glucosamine transport via PEP:Pyr PTS | D-Glucosamine [extracellular space] + Phosphoenolpyruvate [cytosol] → D-Glucosamine 6-phosphate [cytosol] + Pyruvate [cytosol] | several | - | unknown gene and Q9Y_RS13880 | -
GBBTNabc: gbbtn[c] ABC transport | ATP [cytosol] + gamma-butyrobetaine [extracellular space] + Water [cytosol] → ADP [cytosol] + gamma-butyrobetaine [cytosol] + proton [cytosol] + hydrogenphosphate [cytosol] | several | - | Q9Y_RS09970 and Q9Y_RS09965 and Q9Y_RS09970 | -
GLCNt2r: D-gluconate transport via proton symport, reversible | D-gluconate [extracellular space] + proton [extracellular space] ⇌ D-gluconate [cytosol] + proton [cytosol] | several | - | - | -
GLCabc: D-glucose transport via ABC system | ATP [cytosol] + D-glucose [extracellular space] + Water [cytosol] → ADP [cytosol] + D-glucose [cytosol] + proton [cytosol] + hydrogenphosphate [cytosol] | several | 3.6.3.17 | (Q9Y_RS08620 and Q9Y_RS08615 and Q9Y_RS08610) or Q9Y_RS14915 | -
GLCpts: D-glucose transport via PEP:Pyr PTS | D-glucose [extracellular space] + Phosphoenolpyruvate [cytosol] → D-Glucose 6-phosphate [cytosol] + Pyruvate [cytosol] | several | - | (Q9Y_RS09195 and unknown genes or (Q9Y_RS13880 and unknown genes and Q9Y_RS09195 and unknown gene) or ((Q9Y_RS15025 or Q9Y_RS16465) and (Q9Y_RS16465 or Q9Y_RS15025)) | -
GLNabc: L-glutamine transport via ABC system | ATP [cytosol] + L-glutamine [extracellular space] + Water [cytosol] → ADP [cytosol] + L-glutamine [cytosol] + proton [cytosol] + hydrogenphosphate [cytosol] | several | 3.6.3.21 | 1151202.3.544_24.peg | -
GLUt2r: L-glutamate transport via proton symport, reversible | L-glutamate [extracellular space] + proton [extracellular space] ⇌ L-glutamate [cytosol] + proton [cytosol] | several | - | Q9Y_RS17215 | -
GLYASNabc: Glycyl-L-asparagine transport via ABC system | ATP [cytosol] + Glycyl-L-asparagine [extracellular space] + Water [cytosol] → ADP [cytosol] + Glycyl-L-asparagine [cytosol] + proton [cytosol] + hydrogenphosphate [cytosol] | several | - | (Q9Y_RS14785 or Q9Y_RS12090) or (Q9Y_RS12080 or Q9Y_RS14775) or (Q9Y_RS14780 or Q9Y_RS12095) or (Q9Y_RS14355 or Q9Y_RS17960 or Q9Y_RS10355 or Q9Y_RS12075 or Q9Y_RS06865 or Q9Y_RS03595 or Q9Y_RS11995 or Q9Y_RS05465 or Q9Y_RS14760 or Q9Y_RS16310 or Q9Y_RS11810) | -
GLYASPabc: Glycyl-L-aspartate transport via ABC system | ATP [cytosol] + Glycyl-L-aspartate [extracellular space] + Water [cytosol] → ADP [cytosol] + Glycyl-L-aspartate [cytosol] + proton [cytosol] + hydrogenphosphate [cytosol] | several | - | (Q9Y_RS14785 or Q9Y_RS12090) or (Q9Y_RS12080 or Q9Y_RS14775) or (Q9Y_RS14780 or Q9Y_RS12095) or (Q9Y_RS14355 or Q9Y_RS17960 or Q9Y_RS10355 or Q9Y_RS12075 or Q9Y_RS03595 or Q9Y_RS11995 or Q9Y_RS06865 or Q9Y_RS05465 or Q9Y_RS14760 or Q9Y_RS16310 or Q9Y_RS11810) | -
GLYBabc: Glycine betaine transport via ABC system | ATP [cytosol] + glycine betaine [extracellular space] + Water [cytosol] → ADP [cytosol] + glycine betaine [cytosol] + proton [cytosol] + hydrogenphosphate [cytosol] | several | - | (Q9Y_RS09970 and Q9Y_RS09970 and Q9Y_RS09965) or Q9Y_RS13700 or Q9Y_RS13705 or Q9Y_RS09965 | -
GLYCYSabc: Gly-Cys ABC transporter | ATP [cytosol] + Gly-Cys [extracellular space] + Water [cytosol] → ADP [cytosol] + Gly-Cys [cytosol] + proton [cytosol] + hydrogenphosphate [cytosol] | several | - | (Q9Y_RS14785 or Q9Y_RS12090) or (Q9Y_RS14775 or Q9Y_RS12080) or (Q9Y_RS14780 or Q9Y_RS12095) or (Q9Y_RS11810 or Q9Y_RS16310 or Q9Y_RS14760 or Q9Y_RS05465 or Q9Y_RS12075 or Q9Y_RS03595 or Q9Y_RS11995 or Q9Y_RS06865 or Q9Y_RS17960 or Q9Y_RS10355 or Q9Y_RS14355) | -
GLYCt: Glycerol Transport via Channel | Glycerol [cytosol] ⇌ Glycerol [extracellular space] | several | - | Q9Y_RS07205 | -
GLYGLNabc: Glycyl-L-glutamine transport via ABC system | ATP [cytosol] + Glycyl-L-glutamine [extracellular space] + Water [cytosol] → ADP [cytosol] + Glycyl-L-glutamine [cytosol] + proton [cytosol] + hydrogenphosphate [cytosol] | several | - | (Q9Y_RS12090 or Q9Y_RS14785) or (Q9Y_RS12080 or Q9Y_RS14775) or (Q9Y_RS14780 or Q9Y_RS12095) or (Q9Y_RS11810 or Q9Y_RS16310 or Q9Y_RS14760 or Q9Y_RS05465 or Q9Y_RS12075 or Q9Y_RS03595 or Q9Y_RS06865 or Q9Y_RS11995 or Q9Y_RS17960 or Q9Y_RS10355 or Q9Y_RS14355) | -
GLYGLUabc: Glycyl-L-glutamate transport via ABC system | ATP [cytosol] + Glycyl-L-glutamate [extracellular space] + Water [cytosol] → ADP [cytosol] + Glycyl-L-glutamate [cytosol] + proton [cytosol] + hydrogenphosphate [cytosol] | several | - | (Q9Y_RS14785 or Q9Y_RS12090) or (Q9Y_RS14775 or Q9Y_RS12080) or (Q9Y_RS14780 or Q9Y_RS12095) or (Q9Y_RS03595 or Q9Y_RS11995 or Q9Y_RS06865 or Q9Y_RS12075 or Q9Y_RS14355 or Q9Y_RS10355 or Q9Y_RS17960 or Q9Y_RS16310 or Q9Y_RS11810 or Q9Y_RS05465 or Q9Y_RS14760) | -
GLYLEUPEPT1tc: Transport of Glycylleucine by the Apical Pept1 Amino Acid Transporters | Glycylleucine [extracellular space] + proton [extracellular space] → Glycylleucine [cytosol] + proton [cytosol] | several | - | (Q9Y_RS12090 or Q9Y_RS14785) or (Q9Y_RS14775 or Q9Y_RS12080) or (Q9Y_RS14780 or Q9Y_RS12095) or (Q9Y_RS12075 or Q9Y_RS03595 or Q9Y_RS11995 or Q9Y_RS06865 or Q9Y_RS14355 or Q9Y_RS17960 or Q9Y_RS10355 or Q9Y_RS16310 or Q9Y_RS11810 or Q9Y_RS05465 or Q9Y_RS14760) | -
GLYMETabc: Glycyl-L-methionine transport via ABC system | ATP [cytosol] + Glycyl-L-methionine [extracellular space] + Water [cytosol] → ADP [cytosol] + Glycyl-L-methionine [cytosol] + proton [cytosol] + hydrogenphosphate [cytosol] | several | - | (Q9Y_RS14785 or Q9Y_RS12090) or (Q9Y_RS12080 or Q9Y_RS14775) or (Q9Y_RS14780 or Q9Y_RS12095) or (Q9Y_RS12075 or Q9Y_RS03595 or Q9Y_RS06865 or Q9Y_RS11995 or Q9Y_RS17960 or Q9Y_RS10355 or Q9Y_RS14355 or Q9Y_RS11810 or Q9Y_RS16310 or Q9Y_RS14760 or Q9Y_RS05465) | -
GLYPHEabc: Glycyl-L-phenylalanine transport via ABC system | ATP [cytosol] + Glycylphenylalanine [extracellular space] + Water [cytosol] → ADP [cytosol] + Glycylphenylalanine [cytosol] + proton [cytosol] + hydrogenphosphate [cytosol] | several | - | (Q9Y_RS14785 or Q9Y_RS12090) or (Q9Y_RS12080 or Q9Y_RS14775) or (Q9Y_RS12095 or Q9Y_RS14780) or (Q9Y_RS12075 or Q9Y_RS06865 or Q9Y_RS11995 or Q9Y_RS03595 or Q9Y_RS17960 or Q9Y_RS10355 or Q9Y_RS14355 or Q9Y_RS11810 or Q9Y_RS16310 or Q9Y_RS14760 or Q9Y_RS05465) | -